Pathway: Inositol phosphate metabolism - Staphylococcus aureus subsp. aureus ECT-R 2 (MSSA)
KEGG pathway suc00562
Organism: Staphylococcus aureus subsp. aureus ECT-R 2 (MSSA) (Prokaryotes > Bacteria > Bacilli > Staphylococcus)
Projected from a reference pathway through KEGG orthologs, so not all of it need apply to this organism.
Class: Metabolism > Carbohydrate metabolism

[Reactions]
1D-myo-Inositol 3-phosphate => myo-Inositol. 1D-myo-Inositol 3-phosphate + H2O <=> myo-Inositol + Orthophosphate (R01187, EC 3.1.3.25). Catalysed by myo-inositol-1(or 4)-monophosphatase: ECTR2_2170, ECTR2_962.
1-Phosphatidyl-D-myo-inositol => Inositol 1-phosphate. 1-Phosphatidyl-D-myo-inositol + H2O <=> Inositol 1-phosphate + 1,2-Diacyl-sn-glycerol (R03332, EC 3.1.4.3, 4.6.1.13). Catalysed by phospholipase C: sph (ECTR2_1875); 1-phosphatidylinositol phosphodiesterase: ECTR2_52.
Inositol 1-phosphate => myo-Inositol. Inositol 1-phosphate + H2O <=> myo-Inositol + Orthophosphate (R01185, EC 3.1.3.25). Catalysed by myo-inositol-1(or 4)-monophosphatase: ECTR2_2170, ECTR2_962.
Glycerone phosphate => D-Glyceraldehyde 3-phosphate. D-Glyceraldehyde 3-phosphate <=> Glycerone phosphate (R01015, EC 5.3.1.1). Catalysed by triosephosphate isomerase (TIM): tpiA (ECTR2_725).
myo-Inositol 4-phosphate => myo-Inositol. myo-Inositol 4-phosphate + H2O <=> myo-Inositol + Orthophosphate (R01186, EC 3.1.3.25). Catalysed by myo-inositol-1(or 4)-monophosphatase: ECTR2_2170, ECTR2_962.
